A KEGG organism pathway
Organism: Lysobacter antibioticus 76 (Prokaryotes > Bacteria > other Gammaproteobacteria > Lysobacter)
Projected from a reference pathway through KEGG orthologs, so not all of it need apply to this organism.

Reactions:
- UDP-N-acetyl-alpha-D-glucosamine => UDP-N-acetyl-3-(1-carboxyvinyl)-D-glucosamine. Phosphoenolpyruvate + UDP-N-acetyl-alpha-D-glucosamine <=> UDP-N-acetyl-3-(1-carboxyvinyl)-D-glucosamine + Orthophosphate (R00660, EC 2.5.1.7). Catalysed by UDP-N-acetylglucosamine 1-carboxyvinyltransferase: murA (LA76x_1574).
- UDP-N-acetyl-3-(1-carboxyvinyl)-D-glucosamine => UDP-N-acetylmuramate. UDP-N-acetylmuramate + NAD+ <=> UDP-N-acetyl-3-(1-carboxyvinyl)-D-glucosamine + NADH + H+ (R03191, EC 1.3.1.98). Catalysed by UDP-N-acetylmuramate dehydrogenase: murB (LA76x_3436).
- UDP-N-acetylmuramate => UDP-N-acetylmuramoyl-L-alanine. ATP + UDP-N-acetylmuramate + L-Alanine <=> ADP + Orthophosphate + UDP-N-acetylmuramoyl-L-alanine (R03193, EC 6.3.2.8). Catalysed by UDP-N-acetylmuramate--alanine ligase: murC (LA76x_1175).
- UDP-N-acetylmuramoyl-L-alanyl-gamma-D-glutamyl-L-lysine + D-Alanyl-D-alanine => UDPMurNAc(oyl-L-Ala-D-gamma-Glu-L-Lys-D-Ala-D-Ala). ATP + UDP-N-acetylmuramoyl-L-alanyl-gamma-D-glutamyl-L-lysine + D-Alanyl-D-alanine <=> ADP + Orthophosphate + UDPMurNAc(oyl-L-Ala-D-gamma-Glu-L-Lys-D-Ala-D-Ala) (R04573, EC 6.3.2.10). Catalysed by UDP-N-acetylmuramoyl-tripeptide--D-alanyl-D-alanine ligase: LA76x_1170.
- UDPMurNAc(oyl-L-Ala-D-gamma-Glu-L-Lys-D-Ala-D-Ala) + di-trans,poly-cis-Undecaprenyl phosphate => MurAc(oyl-L-Ala-D-gamma-Glu-L-Lys-D-Ala-D-Ala)-diphospho-undecaprenol. UDPMurNAc(oyl-L-Ala-D-gamma-Glu-L-Lys-D-Ala-D-Ala) + di-trans,poly-cis-Undecaprenyl phosphate <=> UMP + MurAc(oyl-L-Ala-D-gamma-Glu-L-Lys-D-Ala-D-Ala)-diphospho-undecaprenol (R05629, EC 2.7.8.13). Catalysed by phospho-N-acetylmuramoyl-pentapeptide-transferase: mraY (LA76x_1171).
- MurAc(oyl-L-Ala-D-gamma-Glu-L-Lys-D-Ala-D-Ala)-diphospho-undecaprenol => Undecaprenyl-diphospho-N-acetylmuramoyl-(N-acetylglucosamine)-L-alanyl-gamma-D-glutamyl-L-lysyl-D-alanyl-D-alanine. MurAc(oyl-L-Ala-D-gamma-Glu-L-Lys-D-Ala-D-Ala)-diphospho-undecaprenol + UDP-N-acetyl-alpha-D-glucosamine <=> Undecaprenyl-diphospho-N-acetylmuramoyl-(N-acetylglucosamine)-L-alanyl-gamma-D-glutamyl-L-lysyl-D-alanyl-D-alanine + UDP (R05662, EC 2.4.1.227). Catalysed by UDP-N-acetylglucosamine--N-acetylmuramyl-(pentapeptide) pyrophosphoryl-undecaprenol N-acetylglucosamine transferase: murG (LA76x_1173).
- UDP-N-acetylmuramoyl-L-alanyl-D-glutamate => UDP-N-acetylmuramoyl-L-alanyl-gamma-D-glutamyl-meso-2,6-diaminopimelate. ATP + UDP-N-acetylmuramoyl-L-alanyl-D-glutamate + meso-2,6-Diaminoheptanedioate <=> ADP + Orthophosphate + UDP-N-acetylmuramoyl-L-alanyl-gamma-D-glutamyl-meso-2,6-diaminopimelate (R02788, EC 6.3.2.13). Catalysed by UDP-N-acetylmuramoyl-L-alanyl-D-glutamate--2,6-diaminopimelate ligase: murE (LA76x_1169).
- UDP-N-acetylmuramoyl-L-alanyl-gamma-D-glutamyl-meso-2,6-diaminopimelate + D-Alanyl-D-alanine => UDP-N-acetylmuramoyl-L-alanyl-D-glutamyl-6-carboxy-L-lysyl-D-alanyl-D-alanine. ATP + UDP-N-acetylmuramoyl-L-alanyl-gamma-D-glutamyl-meso-2,6-diaminopimelate + D-Alanyl-D-alanine <=> ADP + Orthophosphate + UDP-N-acetylmuramoyl-L-alanyl-D-glutamyl-6-carboxy-L-lysyl-D-alanyl-D-alanine (R04617, EC 6.3.2.10). Catalysed by UDP-N-acetylmuramoyl-tripeptide--D-alanyl-D-alanine ligase: LA76x_1170.
- UDP-N-acetylmuramoyl-L-alanyl-D-glutamyl-6-carboxy-L-lysyl-D-alanyl-D-alanine + di-trans,poly-cis-Undecaprenyl phosphate => Undecaprenyl-diphospho-N-acetylmuramoyl-L-alanyl-D-glutamyl-meso-2,6-diaminopimeloyl-D-alanyl-D-alanine. UDP-N-acetylmuramoyl-L-alanyl-D-glutamyl-6-carboxy-L-lysyl-D-alanyl-D-alanine + di-trans,poly-cis-Undecaprenyl phosphate <=> UMP + Undecaprenyl-diphospho-N-acetylmuramoyl-L-alanyl-D-glutamyl-meso-2,6-diaminopimeloyl-D-alanyl-D-alanine (R05630, EC 2.7.8.13). Catalysed by phospho-N-acetylmuramoyl-pentapeptide-transferase: mraY.
- Undecaprenyl-diphospho-N-acetylmuramoyl-L-alanyl-D-glutamyl-meso-2,6-diaminopimeloyl-D-alanyl-D-alanine => Undecaprenyl-diphospho-N-acetylmuramoyl-(N-acetylglucosamine)-L-alanyl-D-glutamyl-meso-2,6-diaminopimeloyl-D-alanyl-D-alanine. Undecaprenyl-diphospho-N-acetylmuramoyl-L-alanyl-D-glutamyl-meso-2,6-diaminopimeloyl-D-alanyl-D-alanine + UDP-N-acetyl-alpha-D-glucosamine <=> Undecaprenyl-diphospho-N-acetylmuramoyl-(N-acetylglucosamine)-L-alanyl-D-glutamyl-meso-2,6-diaminopimeloyl-D-alanyl-D-alanine + UDP (R05032, EC 2.4.1.227). Catalysed by UDP-N-acetylglucosamine--N-acetylmuramyl-(pentapeptide) pyrophosphoryl-undecaprenol N-acetylglucosamine transferase: murG.
- UDP-N-acetylmuramoyl-L-alanine => UDP-N-acetyl-alpha-D-muramoyl-L-alanyl-L-glutamate. ATP + UDP-N-acetylmuramoyl-L-alanine + L-Glutamate <=> ADP + Orthophosphate + UDP-N-acetyl-alpha-D-muramoyl-L-alanyl-L-glutamate (R12272, EC 6.3.2.53). Catalysed by UDP-N-acetylmuramoyl-L-alanine---L-glutamate ligase: murD (LA76x_1652).
- UDP-N-acetyl-alpha-D-muramoyl-L-alanyl-L-glutamate => UDP-N-acetylmuramoyl-L-alanyl-D-glutamate. ATP + UDP-N-acetyl-alpha-D-muramoyl-L-alanyl-L-glutamate + H2O <=> AMP + Diphosphate + UDP-N-acetylmuramoyl-L-alanyl-D-glutamate (R12271, EC 5.1.1.23). Catalysed by UDP-N-acetyl-alpha-D-muramoyl-L-alanyl-L-glutamate epimerase: LA76x_1651.
- UDP-N-acetyl-3-(1-carboxyvinyl)-D-glucosamine => UDP-N-acetylmuramate. UDP-N-acetylmuramate + NADP+ <=> UDP-N-acetyl-3-(1-carboxyvinyl)-D-glucosamine + NADPH + H+ (R03192, EC 1.3.1.98). Catalysed by UDP-N-acetylmuramate dehydrogenase: murB.
- D-Alanine <=> D-Alanyl-D-alanine. ATP + 2 D-Alanine <=> ADP + Orthophosphate + D-Alanyl-D-alanine (R01150, EC 6.3.2.4). Catalysed by D-alanine-D-alanine ligase: ddl (LA76x_1176).
- trans,trans-Farnesyl diphosphate => di-trans,poly-cis-Undecaprenyl diphosphate. trans,trans-Farnesyl diphosphate + 8 Isopentenyl diphosphate <=> di-trans,poly-cis-Undecaprenyl diphosphate + 8 Diphosphate (R06447, EC 2.5.1.31). Catalysed by undecaprenyl diphosphate synthase: uppS (LA76x_1919).
- di-trans,poly-cis-Undecaprenyl diphosphate => di-trans,poly-cis-Undecaprenyl phosphate. di-trans,poly-cis-Undecaprenyl diphosphate + H2O <=> di-trans,poly-cis-Undecaprenyl phosphate + Orthophosphate (R05627, EC 3.6.1.27). Catalysed by undecaprenyl-diphosphatase: LA76x_4830; undecaprenyl-diphosphatase: LA76x_3562.

Other genes on the map:
- mtgA (LA76x_1488): monofunctional biosynthetic peptidoglycan transglycosylase [K03814; EC 2.4.99.28]
- mrcA (LA76x_4157): penicillin-binding protein 1A [K05366; EC 2.4.99.28, 3.4.16.4]
- mrcB (LA76x_4084): penicillin-binding protein 1B [K05365; EC 2.4.99.28, 3.4.16.4]
- pbpC (LA76x_2479): penicillin-binding protein 1C [K05367; EC 2.4.99.28]
- pbpC (LA76x_3033): penicillin-binding protein 1C [K05367; EC 2.4.99.28]
- ftsW (LA76x_1172): cell division protein FtsW [K03588; EC 2.4.99.28]
- mrdB (LA76x_0833): rod shape-determining protein RodA [K05837; EC 2.4.99.28]
- mrdA (LA76x_0832): penicillin-binding protein 2 [K05515; EC 3.4.16.4]
- LA76x_1168: penicillin binding transpeptidase domain protein [K03587; EC 3.4.16.4]
- dacC (LA76x_0843): penicillin-binding protein 6 [K07258; EC 3.4.16.4]
- LA76x_3608: D-alanyl-D-alanine carboxypeptidase family protein [K07260; EC 3.4.17.14]

This pathway is Peptidoglycan biosynthesis - Lysobacter antibioticus 76.
KEGG pathway lab00550
Class: Metabolism > Glycan biosynthesis and metabolism
